Photorhabdus luminescens subsp. laumondii TTO1 SEED model (ModelSEED/ProjectNotebooks): Glyoxylate bypass
Organism: Photorhabdus laumondii subsp. laumondii TTO1
3 reactions and 5 genes.

1. Acetyl-CoA:acetyl-CoA C-acetyltransferase, EC 2.3.1.9
   2 Acetyl-CoA ⇌ CoA + Acetoacetyl-CoA  (cytosol)
   Genes: (peg.139) or (peg.3054) or (peg.4199)

2. 4-Hydroxy-2-oxoglutarate glyoxylate-lyase, EC 4.1.3.16
   4-Hydroxy-2-oxoglutarate ⇌ Pyruvate + Glyoxalate  (cytosol)
   Genes: peg.168

3. L-Malate glyoxylate-lyase (CoA-acetylating), EC 2.3.3.9
   H2O + Acetyl-CoA + Glyoxalate → CoA + H+ + L-Malate  (cytosol)
   Genes: peg.4192

Genes: peg.4192, peg.139, peg.3054, peg.4199, peg.168